Cardiolipin Biosynthesis CL(a-13:0/i-20:0/a-25:0/i-13:0) (SMP0047933, PW048839)

Organism: Homo sapiens
Category: Disease

Summary
Cardiolipin (CL) is an important component of the inner mitochondrial membrane where it constitutes about 20% of the total lipid composition. It is essential for the optimal function of numerous enzymes that are involved in mitochondrial energy metabolism. (Wikipedia) Cardiolipin biosynthesis occurs mainly in the mitochondria, but there also exists an alternative synthesis route for CDP-diacylglycerol that takes place in the endoplasmic reticulum. This second route may supplement this pathway. All membrane-localized enzymes are coloured dark green in the image. First, dihydroxyacetone phosphate (or glycerone phosphate) from glycolysis is used by the cytosolic enzyme glycerol-3-phosphate dehydrogenase [NAD(+)] to synthesize sn-glycerol 3-phosphate. Second, the mitochondrial outer membrane enzyme glycerol-3-phosphate acyltransferase esterifies an acyl-group to the sn-1 position of sn-glycerol 3-phosphate to form 1-acyl-sn-glycerol 3-phosphate (lysophosphatidic acid or LPA). Third, the enzyme 1-acyl-sn-glycerol-3-phosphate acyltransferase converts LPA into phosphatidic acid (PA or 1,2-diacyl-sn-glycerol 3-phosphate) by esterifying an acyl-group to the sn-2 position of the glycerol backbone. PA is then transferred to the inner mitochondrial membrane to continue cardiolipin synthesis. Fourth, magnesium-dependent phosphatidate cytidylyltransferase catalyzes the conversion of PA into CDP-diacylglycerol. Fifth, CDP-diacylglycerol--glycerol-3-phosphate 3-phosphatidyltransferase synthesizes phosphatidylglycerophosphate (PGP). Sixth, phosphatidylglycerophosphatase and protein-tyrosine phosphatase dephosphorylates PGP to form phosphatidylglycerol (PG). Last, cardiolipin synthase catalyzes the synthesis of cardiolipin by transferring a phosphatidyl group from a second CDP-diacylglycerol to PG. It requires a divalent metal cation cofactor. Newly synthesized cardiolipins undergo remodeling, a process carried out by the enzyme tafazzin. A mutated tafazzin gene disrupts this post-synthetic remodeling and causes Barth syndrome (BTHS), an X-linked human disease (PMID: 16973164). BTHS patients seem to lack acyl specificity and consequently, many potential cardiolipin species can exist (PMID: 16226238).

Steps
1. NADH + Dihydroxyacetone phosphate + Hydrogen Ion => NAD + Glycerol 3-phosphate; catalysed by Glycerol-3-phosphate dehydrogenase [NAD(+)], cytoplasmic (GPD1)
2. Anteisotridecanoyl-CoA + Glycerol 3-phosphate => Coenzyme A + LPA(a-13:0/0:0); catalysed by Glycerol-3-phosphate acyltransferase 1, mitochondrial (GPAM)
3. LPA(a-13:0/0:0) + Isoeicosanoyl-CoA => Coenzyme A + PA(a-13:0/i-20:0); catalysed by 1-acyl-sn-glycerol-3-phosphate acyltransferase epsilon (AGPAT5)
4. Cytidine triphosphate + PA(a-13:0/i-20:0) => CDP-DG(a-13:0/i-20:0) + Pyrophosphate; catalysed by Phosphatidate cytidylyltransferase 2 (CDS2); EC 2.7.7.41
5. CDP-DG(a-13:0/i-20:0) + Glycerol 3-phosphate => Cytidine monophosphate + PGP(a-13:0/i-20:0); catalysed by CDP-diacylglycerol--glycerol-3-phosphate 3-phosphatidyltransferase, mitochondrial (PGS1); EC 2.7.8.5
6. Water + PGP(a-13:0/i-20:0) => PG(a-13:0/i-20:0) + Phosphate; catalysed by Phosphatidylglycerophosphatase and protein-tyrosine phosphatase 1 (PTPMT1)
7. CDP-DG(a-25:0/i-13:0) + PG(a-13:0/i-20:0) => Cytidine monophosphate + CL(a-13:0/i-20:0/a-25:0/i-13:0); catalysed by Cardiolipin synthase (CRLS1)

Linked pathways
Glycolysis via Dihydroxyacetone phosphate

Proteins
Phosphatidate cytidylyltransferase 2 (CDS2, O95674); Cardiolipin synthase (CRLS1, Q9UJA2); CDP-diacylglycerol--glycerol-3-phosphate 3-phosphatidyltransferase, mitochondrial (PGS1, Q32NB8); Glycerol-3-phosphate acyltransferase 1, mitochondrial (GPAM, Q9HCL2); Glycerol-3-phosphate dehydrogenase [NAD(+)], cytoplasmic (GPD1, P21695); Phosphatidylglycerophosphatase and protein-tyrosine phosphatase 1 (PTPMT1, Q8WUK0); 1-acyl-sn-glycerol-3-phosphate acyltransferase epsilon (AGPAT5, Q9NUQ2)

Metabolites
Anteisotridecanoyl-CoA; CDP-DG(a-13:0/i-20:0); CDP-DG(a-25:0/i-13:0); CL(a-13:0/i-20:0/a-25:0/i-13:0); Coenzyme A; Cytidine monophosphate; Cytidine triphosphate; Dihydroxyacetone phosphate; Glycerol 3-phosphate; Hydrogen Ion; Isoeicosanoyl-CoA; LPA(a-13:0/0:0); NAD; NADH; PA(a-13:0/i-20:0); PG(a-13:0/i-20:0); PGP(a-13:0/i-20:0); Phosphate; Pyrophosphate; Water

References
PMID 16678169, PMID 21173190, PMID 22409430, PMID 18238778, PMID 16460752, PMID 24549054, PMID 7772607, PMID 14702039, PMID 17974005